Organism: Escherichia coli
Category: Metabolic

Summary
Phospholipids are membrane components in E. coli. The major phospholipids of E. coli are phosphatidylethanolamine, phosphatidylglycerol and cardiolipin. All phospholipids contain sn-glycerol-3-phosphate esterified with fatty acids at the sn-1 and sn-2 positions. The reaction starts from a glycerone phosphate (dihydroxyacetone phosphate) produced in glycolysis. The glycerone phosphate is transformed to a sn-glycerol 3-phosphate (glycerol 3 phosphate) by NADPH driven glycerol-3-phosphate dehydrogenase. Sn-glycerol 3-phosphate is transformed to a 1-acyl-sn-glycerol 3-phosphate(1-oleyl-2-lyso-phosphatidate , 1-palmitoylglycerol 3-phosphate , 1-stearoyl-sn-glycerol 3-phosphate). This can be achieve by a sn-glycerol-3-phosphate 1-0-acyltransferase that interacts either with a long-chain acyl-CoA or with an acyl-[acp]. The 1-acyl-sn-glycerol 3-phosphate is transformed into a 1,2-diacyl-sn-glycerol 3-phosphate through a 1-acylglycerol-3-phosphate O-acyltransferase. This compound is then converted into a CPD-diacylglycerol through a CTP (phosphatidate cytididyltransferase. CPD-diacylglycerol can be transformed either to a L-1-phosphatidylserine or a L-1-phosphatidylglycerol-phosphate through a phosphatidylserine synthase or a phosphatidylglycerophosphate synthase respectively. The L-1-phosphatidylserine transforms into L-1-phosphatidylethanolamine through a phosphatidylserine decarboxylase, o the other hand L-1-phosphatidylglycerol-phosphate gets transformed into a L-1-phosphatidyl-glycerol through a phosphatidylglycerophosphatase. These 2 products combines produce a cardiolipin and a ethanolamine. The L-1 phosphatidyl-glycerol can also interact with cardiolipin synthase resulting in a glycerol and a cardiolipin.

References
PMID 26443744

Pathway: Phospholipid Biosynthesis CL(14:0/18:0/18:1(11Z)/18:1(11Z)) (PW758497)